Naphthalene degradation in Escherichia coli 96 0427
Subsystem of AGORA2 Escherichia coli 96 0427, a genome-scale metabolic model of Escherichia coli 96 0427, version 2.01. It holds 5 reactions and 3 genes.

1. salicylate,NADH:oxygen oxidoreductase (HSNOOX), EC 1.14.13.1
   4-Hydroxymethylsalicylate + 2 proton + Nicotinamide adenine dinucleotide - reduced + O2 → 4-Hydroxymethylcatechol + Carbon dioxide + Water + Nicotinamide adenine dinucleotide  (cytosol)
   Genes: WP_000170147.1

2. salicylate,NADH:oxygen oxidoreductase (MCREAOOX), EC 1.14.13.1
   2 proton + m-Cresotic acid + Nicotinamide adenine dinucleotide - reduced + O2 → 4-Methylcatechol + Carbon dioxide + Water + Nicotinamide adenine dinucleotide  (cytosol)
   Genes: WP_000170147.1

3. Spore photoproduct lyase (EC 4.1.99.-) (NP2MSUCCS)
   2-Methylnaphthalene + Fumarate → Naphthyl-2-methyl-succinic acid  (cytosol)
   Genes: WP_001076997.1

4. Acetyl-CoA:acetoacetyl-CoA transferase, alpha subunit (EC 2.8.3.8) (SNCOAT), EC 2.8.3.-
   Naphthyl-2-methyl-succinic acid + Succinyl-CoA ⇌ Naphthyl-2-methyl-succinyl-CoA + Succinate  (cytosol)
   Genes: BB96_RS0126510 and BB96_RS0126510

5. salicylate,NADH:oxygen oxidoreductase (SNOOX), EC 1.14.13.1
   3-Methylsalicylate + 2 proton + Nicotinamide adenine dinucleotide - reduced + O2 → 3-Methylcatechol + Carbon dioxide + Water + Nicotinamide adenine dinucleotide  (cytosol)
   Genes: WP_000170147.1